Methane metabolism in Lacticaseibacillus casei
Subsystem of Lactobacillus casei Lpc-37 (Tjmoutinho/Lactobacillus), a genome-scale metabolic model of Lacticaseibacillus casei. It holds 4 reactions and 8 genes.
The model file names no subsystems; reactions are grouped by the subsystem or pathway that their identifiers have in BiGG, VMH, KEGG or MetaCyc, so a group may be only a fragment of its pathway.

- D-arabino-6-Phospho-hex-3-ulose <-> D-fructose-6-phosphate in the cytosol. D-arabino-hex-3-ulose-6-phosphate isomerase (EC 5.3.1.27), encoded by 1051656_._3_._peg_._224 or 1051656_._3_._peg_._444.
- ATP + D-fructose-6-phosphate <-> ADP + H+ + D-fructose-1,6-bisphosphate in the cytosol. ATP:D-fructose-6-phosphate 1-phosphotransferase (EC 2.7.1.11), encoded by 1051656_._3_._peg_._1342 or 1051656_._3_._peg_._96.
- H2O + D-fructose-1,6-bisphosphate -> Phosphate + D-fructose-6-phosphate in the cytosol. D-Fructose-1,6-bisphosphate 1-phosphohydrolase (EC 3.1.3.11), encoded by 1051656_._3_._peg_._2752 or 1051656_._3_._peg_._97.
- D-fructose-1,6-bisphosphate <-> Glycerone-phosphate + Glyceraldehyde3-phosphate in the cytosol. D-fructose-1,6-bisphosphate D-glyceraldehyde-3-phosphate-lyase (glycerone-phosphate-forming) (EC 4.1.2.13), encoded by 1051656_._3_._peg_._1817 or 1051656_._3_._peg_._491.